One subsystem of 139.96 (emmamglass/PATHGENN), a genome-scale metabolic model of Borreliella burgdorferi: 9 reactions and 11 genes.
The model file names no subsystems; reactions are grouped by the subsystem or pathway that their identifiers have in BiGG, VMH, KEGG or MetaCyc, so a group may be only a fragment of its pathway.
Identifiers like ful:C4N20_04100 are KEGG genes, often of other species, which seem to stand in for this genome's matching genes.

- D-Mannose1-phosphate + GTP -> GDP-mannose + PPi in the cytosol. Mannose-1-Phosphate Guanylyltransferase (EC 2.7.7.13), encoded by ful:C4N20_04100.
- D-Mannose1-phosphate <-> D-mannose-6-phosphate in the cytosol. D-Mannose 6-phosphate 1,6-phosphomutase (EC 5.4.2.8), encoded by bbj:BbuJD1_0835.
- D-mannose-6-phosphate <-> 6-O-phosphonato-beta-D-fructofuranose in the cytosol. D-mannose-6-phosphate aldose-ketose-isomerase (EC 5.3.1.8), encoded by bbu:BB_0407.
- PPi + 6-O-phosphonato-beta-D-fructofuranose <-> 1,6-di-O-phosphonato-beta-D-fructofuranose + Phosphate + H+ in the cytosol. Diphosphate:Beta-D-Fructose-6-Phosphate 1-Phosphotransferase (EC 2.7.1.90), encoded by bbn:BbuN40_0020.
- D-Fructose + Protein N-pros-phosphohistidine <-> D-fructose-1-phosphate + Protein histidine in the cytosol. Protein-N(pai)-phosphohistidine:sugar N(pai)-phosphotransferase (EC 2.7.1.69), encoded by bbn:BbuN40_0408 or fnu:FN1491 or bbj:BbuJD1_0629.
- D-fructose-1-phosphate + ATP <-> D-fructose-1,6-bisphosphate + ADP + H+ in the cytosol. Fructose-1-Phosphate Kinase (EC 2.7.1.56), encoded by bbz:BbuZS7_0650.
- D-fructose-1-phosphate <-> D-Glyceraldehyde + Glycerone-phosphate in the cytosol. D-Fructose 1-phosphate D-glyceraldehyde-3-phosphate-lyase (EC 4.1.2.13), encoded by bbu:BB_0445.
- D-Mannitol + Protein N-pros-phosphohistidine <-> 1-O-phosphonato-D-mannitol + Protein histidine in the cytosol. Protein-N(pai)-phosphohistidine:sugar N(pai)-phosphotransferase (EC 2.7.1.69), encoded by dat:HRM2_08670.
- D-Allose 6-phosphate <-> Allulose 6-phosphate in the cytosol. D-Allose-6-Phosphate Aldose-Ketose-Isomerase (EC 5.3.1.-), encoded by pcay:FRD00_24375.

Genes: ful:C4N20_04100, bbz:BbuZS7_0650, bbn:BbuN40_0020, bbj:BbuJD1_0835, bbn:BbuN40_0408, fnu:FN1491, bbj:BbuJD1_0629, bbu:BB_0407, pcay:FRD00_24375, bbu:BB_0445, dat:HRM2_08670

Subsystem: Fructose and mannose metabolism